One subsystem of Model Exported from COBRA Toolbox (WalhoutLab/eFPA), a genome-scale metabolic model of an organism or community that the file does not name: 7 reactions and 8 genes.

- H+ + 2-Oxoglutarate + NADPH + L-Lysine ⇌ H2O + NADP+ + L-Saccharopine in the mitochondrion. RM00716 (EC 1.5.1.8), encoded by R02D3.1.
- NAD+ + H2O + L-Saccharopine ⇌ NADH + H+ + L-Glutamate + L-2-Aminoadipate 6-semialdehyde in the mitochondrion. RM02313 (EC 1.5.1.9), encoded by R02D3.1.
- NAD+ + H2O + L-2-Aminoadipate 6-semialdehyde → NADH + 2 H+ + L-2-Aminoadipate in the mitochondrion. RM03102 (EC 1.2.1.31), encoded by alh-9.
- 2-Oxoglutarate + L-2-Aminoadipate ⇌ L-Glutamate + 2-Oxoadipate in the mitochondrion. RM01939 (EC 2.6.1.39), encoded by TBD.
- NAD+ + CoA + 2-Oxoadipate → NADH + CO2 + Glutaryl-CoA in the mitochondrion. RMC0014 (EC 1.2.4.2, 2.3.1.61, 1.8.1.4), encoded by ogdh-1 and ogdh-2 and dlst-1 and dld-1.
- H+ + Electron transfer flavoprotein oxidized + Glutaryl-CoA → CO2 + Crotonoyl-CoA + Electron transfer flavoprotein reduced in the mitochondrion. RM02488 (EC 1.3.8.6), encoded by F54D5.7.
- H2O + NADP+ + L-2-Aminoadipate 6-semialdehyde → 2 H+ + NADPH + L-2-Aminoadipate in the mitochondrion. RM03103 (EC 1.2.1.31), encoded by alh-9.

Genes: R02D3.1, alh-9, ogdh-1, ogdh-2, dlst-1, dld-1, F54D5.7, TBD

Subsystem: Lysine degradation